Pathway: Microbial metabolism in diverse environments - Flavihumibacter fluvii (part 2 of 2)
KEGG pathway flc01120
Organism: Flavihumibacter fluvii (Prokaryotes > Bacteria > Bacteroidota > Flavihumibacter)
Projected from a reference pathway through KEGG orthologs, so not all of it need apply to this organism.

[Further reactions]
  L-Glutamate <=> L-Glutamine. 2 L-Glutamate + NADP+ <=> L-Glutamine + 2-Oxoglutarate + NADPH + H+ (R00114, EC 1.4.1.13). Catalysed by glutamate synthase (NADPH) large chain: gltB; glutamate synthase (NADPH) small chain: KJS93_10535.
  L-Glutamate <=> 2-Oxoglutarate. L-Glutamate + NAD+ + H2O <=> 2-Oxoglutarate + Ammonia + NADH + H+ (R00243, EC 1.4.1.3). Catalysed by glutamate dehydrogenase (NAD(P)+): KJS93_10855.
  2-Oxoglutarate <=> Succinyl-CoA. 2-Oxoglutarate + CoA + NAD+ <=> Succinyl-CoA + CO2 + NADH + H+ (R08549, EC 1.2.1.105). Catalysed by 2-oxoglutarate dehydrogenase E1 component: KJS93_10920; dihydrolipoyl dehydrogenase: lpdA; 2-oxoglutarate dehydrogenase E2 component (dihydrolipoamide succinyltransferase): KJS93_09160, odhB (KJS93_10915).
  4-Aminobutanoate <=> Succinate semialdehyde. 4-Aminobutanoate + 2-Oxoglutarate <=> Succinate semialdehyde + L-Glutamate (R01648, EC 2.6.1.19). Catalysed by 4-aminobutyrate aminotransferase / (S)-3-amino-2-methylpropionate transaminase / 5-aminovalerate transaminase: KJS93_15260, KJS93_15280.
  L-Glutamate <=> L-Glutamyl-tRNA(Glu). tRNA(Glu) + L-Glutamate + ATP <=> L-Glutamyl-tRNA(Glu) + Diphosphate + AMP (R05578, EC 6.1.1.17). Catalysed by glutamyl-tRNA synthetase: gltX (KJS93_13390).
  L-Glutamyl-tRNA(Glu) <=> (S)-4-Amino-5-oxopentanoate. L-Glutamyl-tRNA(Glu) + NADPH + H+ <=> (S)-4-Amino-5-oxopentanoate + tRNA(Glu) + NADP+ (R04109, EC 1.2.1.70). Catalysed by glutamyl-tRNA reductase: hemA (KJS93_05765), hemA (KJS93_13920).
  (S)-4-Amino-5-oxopentanoate <=> 5-Aminolevulinate. 5-Aminolevulinate <=> (S)-4-Amino-5-oxopentanoate (R02272, EC 5.4.3.8). Catalysed by glutamate-1-semialdehyde 2,1-aminomutase: hemL (KJS93_13955).
  5-Aminolevulinate <=> Porphobilinogen. 2 5-Aminolevulinate <=> Porphobilinogen + 2 H2O (R00036, EC 4.2.1.24). Catalysed by porphobilinogen synthase: hemB (KJS93_13945).
  Porphobilinogen <=> Hydroxymethylbilane. 4 Porphobilinogen + H2O <=> Hydroxymethylbilane + 4 Ammonia (R00084, EC 2.5.1.61). Catalysed by hydroxymethylbilane synthase: hemC (KJS93_13925).
  Hydroxymethylbilane <=> Uroporphyrinogen III. Hydroxymethylbilane <=> Uroporphyrinogen III + H2O (R03165, EC 4.2.1.75). Catalysed by uroporphyrinogen-III synthase: KJS93_13930, KJS93_20420.
  Uroporphyrinogen III <=> Precorrin 2. 2 S-Adenosyl-L-methionine + Uroporphyrinogen III <=> 2 S-Adenosyl-L-homocysteine + Precorrin 2 (R03194, EC 2.1.1.107). Catalysed by uroporphyrin-III C-methyltransferase: cobA (KJS93_00550), cobA (KJS93_05770).
  3-Phospho-D-glycerate <=> 3-Phosphonooxypyruvate. 3-Phospho-D-glycerate + NAD+ <=> 3-Phosphonooxypyruvate + NADH + H+ (R01513, EC 1.1.1.95). Catalysed by D-3-phosphoglycerate dehydrogenase / 2-oxoglutarate reductase: serA (KJS93_06490), KJS93_20755.
  Glycerone phosphate <=> Methylglyoxal. Glycerone phosphate <=> Methylglyoxal + Orthophosphate (R01016, EC 4.2.3.3). Catalysed by methylglyoxal synthase: KJS93_16155.
  D-Ribose 5-phosphate <=> 5-Phospho-alpha-D-ribose 1-diphosphate. ATP + D-Ribose 5-phosphate <=> AMP + 5-Phospho-alpha-D-ribose 1-diphosphate (R01049, EC 2.7.6.1). Catalysed by ribose-phosphate pyrophosphokinase: KJS93_01730.
  D-Lysine <=> 6-Amino-2-oxohexanoate. D-Lysine + 2-Oxo acid <=> 6-Amino-2-oxohexanoate + D-Amino acid (R02851, EC 2.6.1.21). Catalysed by D-alanine transaminase: KJS93_08000.
  L-Serine <=> O-Acetyl-L-serine. L-Serine + Acetyl-CoA <=> O-Acetyl-L-serine + CoA (R00586, EC 2.3.1.30). Catalysed by serine O-acetyltransferase: KJS93_05775.
  Hydrogen sulfide + O-Acetyl-L-serine <=> Acetate + L-Cysteine. O-Acetyl-L-serine + Hydrogen sulfide <=> L-Cysteine + Acetate (R00897, EC 2.5.1.47). Catalysed by cysteine synthase: cysK (KJS93_05780).
  L-Serine <=> 5,10-Methylenetetrahydromethanopterin. L-Serine + 5,6,7,8-Tetrahydromethanopterin <=> 5,10-Methylenetetrahydromethanopterin + Glycine + H2O (R09099, EC 2.1.2.1). Catalysed by glycine hydroxymethyltransferase: KJS93_21630.
  2-Phospho-D-glycerate <=> 3-Phospho-D-glycerate (R01518, EC 5.4.2.12). Catalysed by 2,3-bisphosphoglycerate-independent phosphoglycerate mutase: gpmI (KJS93_20485).
  alpha-D-Glucose 6-phosphate <=> beta-D-Fructose 6-phosphate (R02740, EC 5.3.1.9). Catalysed by glucose-6-phosphate isomerase: pgi.
  Homogentisate <=> 4-Maleylacetoacetate. Homogentisate + Oxygen <=> 4-Maleylacetoacetate (R02519, EC 1.13.11.5). Catalysed by homogentisate 1,2-dioxygenase: KJS93_04790.
  4-Hydroxybenzoate <=> Phenol. 4-Hydroxybenzoate <=> Phenol + CO2 (R01238, EC 4.1.1.61). Catalysed by flavin prenyltransferase: KJS93_01485.
  3,4-Dihydroxybenzoate <=> 3-Carboxy-cis,cis-muconate. 3,4-Dihydroxybenzoate + Oxygen <=> 3-Carboxy-cis,cis-muconate (R01631, EC 1.13.11.3). Catalysed by protocatechuate 3,4-dioxygenase, beta subunit: KJS93_11740.
  Formaldehyde <=> Formate. Formaldehyde + NAD+ + H2O <=> Formate + NADH + H+ (R00604, EC 1.2.1.46). Catalysed by glutathione-independent formaldehyde dehydrogenase: fdhA (KJS93_00055).
  D-Gluconic acid <=> 6-Phospho-D-gluconate. ATP + D-Gluconic acid <=> ADP + 6-Phospho-D-gluconate (R01737, EC 2.7.1.12). Catalysed by gluconokinase: KJS93_04335.
  L-Aspartate 4-semialdehyde <=> (2S,4S)-4-Hydroxy-2,3,4,5-tetrahydrodipicolinate. L-Aspartate 4-semialdehyde + Pyruvate <=> (2S,4S)-4-Hydroxy-2,3,4,5-tetrahydrodipicolinate + H2O (R10147, EC 4.3.3.7). Catalysed by 4-hydroxy-tetrahydrodipicolinate synthase: KJS93_07385, dapA (KJS93_09625), KJS93_12965.
  3-Hydroxypimeloyl-CoA <=> 3-Oxopimeloyl-CoA. 3-Hydroxypimeloyl-CoA + NAD+ <=> 3-Oxopimeloyl-CoA + NADH + H+ (R05305, EC 1.1.1.35). Catalysed by 3-hydroxyacyl-CoA dehydrogenase: KJS93_21380.
  3-Oxopimeloyl-CoA <=> Glutaryl-CoA. 3-Oxopimeloyl-CoA + CoA <=> Glutaryl-CoA + Acetyl-CoA (R05586, EC 2.3.1.16). Catalysed by acetyl-CoA acyltransferase: KJS93_21105.
  Ammonia <=> L-Glutamine. ATP + L-Glutamate + Ammonia <=> ADP + Orthophosphate + L-Glutamine (R00253, EC 6.3.1.2). Catalysed by glutamine synthetase: KJS93_09560, KJS93_11485.
  Acrylic acid <=> Acrylamide. Acrylic acid + Ammonia <=> Acrylamide + H2O (R05551, EC 3.5.1.4). Catalysed by amidase: KJS93_07650.
  3'-Phosphoadenylyl sulfate <=> Adenylyl sulfate. 3'-Phosphoadenylyl sulfate + H2O <=> Adenylyl sulfate + Orthophosphate (R00508, EC 3.1.3.7). Catalysed by bifunctional oligoribonuclease and PAP phosphatase NrnA: KJS93_06585.
  O-Succinyl-L-homoserine + Hydrogen sulfide <=> L-Homocysteine + Succinate (R01288, EC 2.5.1.-). Catalysed by O-succinylhomoserine sulfhydrylase: KJS93_00765.
  Hydrogen sulfide <=> Polysulfide. n Hydrogen sulfide + n Quinone <=> Polysulfide + n Hydroquinone (R10152, EC 1.8.5.4). Catalysed by sulfide:quinone oxidoreductase: KJS93_02350, KJS93_15715.
  Nitric oxide <=> Nitrogen. 2 Nitric oxide <=> Nitrogen + Oxygen (R09996). Catalysed by nitric oxide dismutase: KJS93_17035.
  Thiosulfate <=> Sulfite. Thiosulfate + Cyanide ion <=> Sulfite + Thiocyanate (R01931, EC 2.8.1.1). Catalysed by thiosulfate sulfurtransferase: KJS93_15740.
  UDP-glucose <=> UDP-glucuronate. UDP-glucose + H2O + 2 NAD+ <=> UDP-glucuronate + 2 NADH + 2 H+ (R00286, EC 1.1.1.22). Catalysed by UDPglucose 6-dehydrogenase: KJS93_10815.
  (R)-Lactate <=> Pyruvate. (R)-Lactate + NAD+ <=> Pyruvate + NADH + H+ (R00704, EC 1.1.1.28). Catalysed by D-lactate dehydrogenase: KJS93_17235.
  Ethanol <=> Acetaldehyde. Ethanol + NADP+ <=> Acetaldehyde + NADPH + H+ (R00746, EC 1.1.1.2). Catalysed by alcohol dehydrogenase (NADP+): KJS93_02615, KJS93_05325, KJS93_11790.
  Ethanol <=> Acetaldehyde. Ethanol + NAD+ <=> Acetaldehyde + NADH + H+ (R00754, EC 1.1.1.1). Catalysed by alcohol dehydrogenase: KJS93_14680.
  D-Fructose 1-phosphate <=> Glycerone phosphate. D-Fructose 1-phosphate <=> Glycerone phosphate + D-Glyceraldehyde (R02568, EC 4.1.2.13). Catalysed by fructose-bisphosphate aldolase, class II: fbaA, KJS93_20245; fructose-bisphosphate aldolase, class I: KJS93_01520.
  D-Glucose 1-phosphate <=> alpha-D-Glucose. D-Glucose 1-phosphate + H2O <=> alpha-D-Glucose + Orthophosphate (R00947, EC 3.1.3.10). Catalysed by glucose-1-phosphatase: KJS93_19175.
  alpha-D-Glucose <=> beta-D-Glucose (R01602, EC 5.1.3.3). Catalysed by aldose 1-epimerase: KJS93_17600, KJS93_19835.
  D-Glucono-1,5-lactone <=> D-Gluconic acid. D-Glucono-1,5-lactone + H2O <=> D-Gluconic acid (R01519, EC 3.1.1.17). Catalysed by gluconolactonase: KJS93_09830.
  beta-D-Glucose <=> beta-D-Glucose 6-phosphate. ATP + beta-D-Glucose <=> ADP + beta-D-Glucose 6-phosphate (R01600, EC 2.7.1.2). Catalysed by glucokinase: KJS93_02985, KJS93_06310, KJS93_21505.
  alpha-D-Glucose <=> alpha-D-Glucose 6-phosphate. ATP + alpha-D-Glucose <=> ADP + alpha-D-Glucose 6-phosphate (R01786, EC 2.7.1.2). Catalysed by glucokinase: KJS93_02985, KJS93_06310, KJS93_21505.
  D-Glucose 1-phosphate <=> alpha-D-Glucose 6-phosphate (R00959, EC 5.4.2.2). Catalysed by phosphoglucomutase: KJS93_06240.
  myo-Inositol <=> 2,4,6/3,5-Pentahydroxycyclohexanone. myo-Inositol + NAD+ <=> 2,4,6/3,5-Pentahydroxycyclohexanone + NADH + H+ (R01183, EC 1.1.1.18). Catalysed by myo-inositol 2-dehydrogenase / D-chiro-inositol 1-dehydrogenase: iolG (KJS93_06870), iolG (KJS93_20275).
  2,4,6/3,5-Pentahydroxycyclohexanone <=> 3D-3,5/4-Trihydroxycyclohexane-1,2-dione. 2,4,6/3,5-Pentahydroxycyclohexanone <=> 3D-3,5/4-Trihydroxycyclohexane-1,2-dione + H2O (R02782, EC 4.2.1.44). Catalysed by inosose dehydratase: KJS93_20270.
  3D-3,5/4-Trihydroxycyclohexane-1,2-dione <=> 5-Deoxy-D-glucuronate. 3D-3,5/4-Trihydroxycyclohexane-1,2-dione + H2O <=> 5-Deoxy-D-glucuronate (R08603, EC 3.7.1.22). Catalysed by 3D-(3,5/4)-trihydroxycyclohexane-1,2-dione acylhydrolase (decyclizing): iolD (KJS93_20260).
  5-Deoxy-D-glucuronate <=> 2-Deoxy-5-keto-D-gluconic acid (R08503, EC 5.3.1.30). Catalysed by 5-deoxy-glucuronate isomerase: iolB (KJS93_20250).
  2-Deoxy-5-keto-D-gluconic acid <=> 2-Deoxy-5-keto-D-gluconic acid 6-phosphate. 2-Deoxy-5-keto-D-gluconic acid + ATP <=> 2-Deoxy-5-keto-D-gluconic acid 6-phosphate + ADP (R05661, EC 2.7.1.92). Catalysed by 5-dehydro-2-deoxygluconokinase: iolC (KJS93_20255).
  D-Glucuronate <=> D-Fructuronate (R01482, EC 5.3.1.12). Catalysed by glucuronate isomerase: uxaC.
  Pyridoxamine <=> Pyridoxal. Pyridoxamine + H2O + Oxygen <=> Pyridoxal + Ammonia + Hydrogen peroxide (R01710, EC 1.4.3.5). Catalysed by pyridoxamine 5'-phosphate oxidase: pdxH (KJS93_14785).
  Pyridoxine <=> Pyridoxal. Pyridoxine + Oxygen <=> Pyridoxal + Hydrogen peroxide (R01711, EC 1.4.3.5). Catalysed by pyridoxamine 5'-phosphate oxidase: pdxH.
  L-Homoserine <=> O-Phospho-L-homoserine. ATP + L-Homoserine <=> ADP + O-Phospho-L-homoserine (R01771, EC 2.7.1.39). Catalysed by homoserine kinase: KJS93_10575.
  O-Phospho-L-homoserine <=> L-Threonine. O-Phospho-L-homoserine + H2O <=> L-Threonine + Orthophosphate (R01466, EC 4.2.3.1). Catalysed by threonine synthase: thrC (KJS93_10580).
  L-Threonine <=> Glycine. L-Threonine <=> Glycine + Acetaldehyde (R00751, EC 4.1.2.48). Catalysed by threonine aldolase: ltaE (KJS93_05950).
  L-Homoserine <=> L-Aspartate 4-semialdehyde. L-Homoserine + NAD+ <=> L-Aspartate 4-semialdehyde + NADH + H+ (R01773, EC 1.1.1.3). Catalysed by homoserine dehydrogenase: KJS93_00475; bifunctional aspartokinase / homoserine dehydrogenase 1: thrA.
  L-Homoserine <=> L-Aspartate 4-semialdehyde. L-Homoserine + NADP+ <=> L-Aspartate 4-semialdehyde + NADPH + H+ (R01775, EC 1.1.1.3). Catalysed by homoserine dehydrogenase: KJS93_00475; bifunctional aspartokinase / homoserine dehydrogenase 1: thrA.
  L-Homoserine <=> O-Succinyl-L-homoserine. Succinyl-CoA + L-Homoserine <=> CoA + O-Succinyl-L-homoserine (R01777, EC 2.3.1.46). Catalysed by homoserine O-acetyltransferase/O-succinyltransferase: metX (KJS93_00775).
  L-Rhamnose <=> L-Rhamnulose (R02437, EC 5.3.1.14). Catalysed by L-rhamnose isomerase / sugar isomerase: KJS93_15040.
  2-Dehydro-3-deoxy-L-rhamnonate <=> 2,4-Diketo-3-deoxy-L-fuconate. 2-Dehydro-3-deoxy-L-rhamnonate + NAD+ <=> 2,4-Diketo-3-deoxy-L-fuconate + NADH + H+ (R11339, EC 1.1.1.401). Catalysed by 2-dehydro-3-deoxy-L-rhamnonate dehydrogenase (NAD+): KJS93_09855, KJS93_18560.
  epsilon-Caprolactone <=> 6-Hydroxyhexanoic acid. epsilon-Caprolactone + H2O <=> 6-Hydroxyhexanoic acid (R03751, EC 3.1.1.17). Catalysed by gluconolactonase: KJS93_09830.
  LL-2,6-Diaminoheptanedioate <=> meso-2,6-Diaminoheptanedioate (R02735, EC 5.1.1.7). Catalysed by diaminopimelate epimerase: dapF (KJS93_05355).
  meso-2,6-Diaminoheptanedioate <=> L-Lysine. meso-2,6-Diaminoheptanedioate <=> L-Lysine + CO2 (R00451, EC 4.1.1.20). Catalysed by diaminopimelate decarboxylase: lysA (KJS93_00735).
  D-Allose 6-phosphate <=> D-Allulose 6-phosphate (R09030, EC 5.3.1.6). Catalysed by ribose 5-phosphate isomerase B: rpiB.
  3-Hydroxy-3-(4-methylpent-3-en-1-yl)glutaryl-CoA <=> 7-Methyl-3-oxo-6-octenoyl-CoA. 3-Hydroxy-3-(4-methylpent-3-en-1-yl)glutaryl-CoA <=> 7-Methyl-3-oxo-6-octenoyl-CoA + Acetate (R08090, EC 4.1.3.4). Catalysed by hydroxymethylglutaryl-CoA lyase: KJS93_08055.
  7-Methyl-3-oxo-6-octenoyl-CoA <=> 5-Methylhex-4-enoyl-CoA + Acetyl-CoA. 7-Methyl-3-oxo-6-octenoyl-CoA + CoA <=> 5-Methylhex-4-enoyl-CoA + Acetyl-CoA (R08091, EC 2.3.1.16). Catalysed by acetyl-CoA acyltransferase: KJS93_21105.
  5-Methyl-3-oxo-4-hexenoyl-CoA <=> 3-Methylcrotonyl-CoA. 5-Methyl-3-oxo-4-hexenoyl-CoA + CoA <=> 3-Methylcrotonyl-CoA + Acetyl-CoA (R08095, EC 2.3.1.16). Catalysed by acetyl-CoA acyltransferase: KJS93_21105.
  2-Aminoethylphosphonate <=> Phosphonoacetaldehyde. 2-Aminoethylphosphonate + Pyruvate <=> Phosphonoacetaldehyde + L-Alanine (R04152, EC 2.6.1.37). Catalysed by 2-aminoethylphosphonate-pyruvate transaminase: KJS93_18195.
  O-Phospho-L-serine <=> 3-Phosphonooxypyruvate. O-Phospho-L-serine + 2-Oxoglutarate <=> 3-Phosphonooxypyruvate + L-Glutamate (R04173, EC 2.6.1.52). Catalysed by phosphoserine aminotransferase: serC (KJS93_14395).
  2,3,4,5-Tetrahydrodipicolinate <=> (2S,4S)-4-Hydroxy-2,3,4,5-tetrahydrodipicolinate. 2,3,4,5-Tetrahydrodipicolinate + NAD+ + H2O <=> (2S,4S)-4-Hydroxy-2,3,4,5-tetrahydrodipicolinate + NADH + H+ (R04198, EC 1.17.1.8). Catalysed by 4-hydroxy-tetrahydrodipicolinate reductase: dapB (KJS93_04145).
  2,3,4,5-Tetrahydrodipicolinate <=> (2S,4S)-4-Hydroxy-2,3,4,5-tetrahydrodipicolinate. 2,3,4,5-Tetrahydrodipicolinate + NADP+ + H2O <=> (2S,4S)-4-Hydroxy-2,3,4,5-tetrahydrodipicolinate + NADPH + H+ (R04199, EC 1.17.1.8). Catalysed by 4-hydroxy-tetrahydrodipicolinate reductase: dapB.
  Protoanemonin <=> cis-Acetylacrylate. Protoanemonin + H2O <=> cis-Acetylacrylate (R05510, EC 3.1.1.45). Catalysed by carboxymethylenebutenolidase: KJS93_09530, KJS93_09655.
  2,3,4,5-Tetrahydrodipicolinate <=> N-Succinyl-2-L-amino-6-oxoheptanedioate. Succinyl-CoA + 2,3,4,5-Tetrahydrodipicolinate + H2O <=> CoA + N-Succinyl-2-L-amino-6-oxoheptanedioate (R04365, EC 2.3.1.117). Catalysed by 2,3,4,5-tetrahydropyridine-2,6-dicarboxylate N-succinyltransferase: KJS93_04185.
  N-Succinyl-LL-2,6-diaminoheptanedioate <=> N-Succinyl-2-L-amino-6-oxoheptanedioate. N-Succinyl-LL-2,6-diaminoheptanedioate + 2-Oxoglutarate <=> N-Succinyl-2-L-amino-6-oxoheptanedioate + L-Glutamate (R04475, EC 2.6.1.17). Catalysed by acetylornithine/N-succinyldiaminopimelate aminotransferase: KJS93_03050.
  cis-4-Carboxymethylenebut-2-en-4-olide <=> 2-Maleylacetate. cis-4-Carboxymethylenebut-2-en-4-olide + H2O <=> 2-Maleylacetate (R03893, EC 3.1.1.45). Catalysed by carboxymethylenebutenolidase: KJS93_09530, KJS93_09655.
  3-Hydroxy-2-methylpyridine-4,5-dicarboxylate <=> 2-Methyl-3-hydroxy-5-formylpyridine-4-carboxylate. 3-Hydroxy-2-methylpyridine-4,5-dicarboxylate + NADH + H+ <=> 2-Methyl-3-hydroxy-5-formylpyridine-4-carboxylate + H2O + NAD+ (R04524, EC 1.2.1.100). Catalysed by 5-formyl-3-hydroxy-2-methylpyridine 4-carboxylic acid 5-dehydrogenase: KJS93_18580.
  Ethanol <=> Acetaldehyde. Ethanol + 2 Ferricytochrome c <=> 2 Ferrocytochrome c + Acetaldehyde + 2 H+ (R05198, EC 1.1.2.8). Catalysed by alcohol dehydrogenase (cytochrome c): KJS93_12415.
  2-Chloroethanol <=> Chloroacetaldehyde. 2-Chloroethanol + 2 Ferricytochrome c <=> Chloroacetaldehyde + 2 Ferrocytochrome c + 2 H+ (R05285, EC 1.1.2.8). Catalysed by alcohol dehydrogenase (cytochrome c): KJS93_12415.
  Chloroacetaldehyde <=> Chloroacetic acid. Chloroacetaldehyde + NAD+ + H2O <=> Chloroacetic acid + NADH + H+ (R05286, EC 1.2.1.3). Catalysed by aldehyde dehydrogenase (NAD+): KJS93_19515.
  Chloroacetic acid <=> Glycolate. Chloroacetic acid + H2O <=> Glycolate + Hydrochloric acid (R05287, EC 3.8.1.2). Catalysed by 2-haloacid dehalogenase: KJS93_10125.
  trans-3-Chloro-2-propene-1-ol <=> trans-3-Chloroallyl aldehyde. trans-3-Chloro-2-propene-1-ol + NAD+ <=> trans-3-Chloroallyl aldehyde + NADH + H+ (R05233, EC 1.1.1.1). Catalysed by alcohol dehydrogenase: KJS93_14680.
  trans-3-Chloroallyl aldehyde <=> trans-3-Chloroacrylic acid. trans-3-Chloroallyl aldehyde + H2O <=> trans-3-Chloroacrylic acid + 2 H+ (R05237, EC 1.2.1.3). Catalysed by aldehyde dehydrogenase (NAD+): KJS93_19515.
  cis-3-Chloro-2-propene-1-ol <=> cis-3-Chloroallyl aldehyde. cis-3-Chloro-2-propene-1-ol + NAD+ <=> cis-3-Chloroallyl aldehyde + NADH + H+ (R05234, EC 1.1.1.1). Catalysed by alcohol dehydrogenase: KJS93_14680.
  cis-3-Chloroallyl aldehyde <=> cis-3-Chloroacrylic acid. cis-3-Chloroallyl aldehyde + H2O <=> cis-3-Chloroacrylic acid + 2 H+ (R05238, EC 1.2.1.3). Catalysed by aldehyde dehydrogenase (NAD+): KJS93_19515.
  Benzoylacetyl-CoA <=> Benzoyl-CoA. Benzoylacetyl-CoA + CoA <=> Benzoyl-CoA + Acetyl-CoA (R05506, EC 2.3.1.16). Catalysed by acetyl-CoA acyltransferase: KJS93_21105.
  cis-2-Chloro-4-carboxymethylenebut-2-en-1,4-olide <=> 2-Chloromaleylacetate. cis-2-Chloro-4-carboxymethylenebut-2-en-1,4-olide + H2O <=> 2-Chloromaleylacetate (R05511, EC 3.1.1.45). Catalysed by carboxymethylenebutenolidase: KJS93_09530, KJS93_09655.
  trans-4-Carboxymethylenebut-2-en-4-olide <=> 2-Maleylacetate. trans-4-Carboxymethylenebut-2-en-4-olide + H2O <=> 2-Maleylacetate (R06838, EC 3.1.1.45). Catalysed by carboxymethylenebutenolidase: KJS93_09530, KJS93_09655.
  D-Mannonate <=> 2-Dehydro-3-deoxy-D-gluconate. D-Mannonate <=> 2-Dehydro-3-deoxy-D-gluconate + H2O (R05606, EC 4.2.1.8). Catalysed by mannonate dehydratase: uxuA (KJS93_07525).
  2,5-Dichloro-carboxymethylenebut-2-en-4-olide <=> 2,5-Dichloro-4-oxohex-2-enedioate. 2,5-Dichloro-carboxymethylenebut-2-en-4-olide + H2O <=> 2,5-Dichloro-4-oxohex-2-enedioate (R06835, EC 3.1.1.45). Catalysed by carboxymethylenebutenolidase: KJS93_09530, KJS93_09655.
  1-Hydroxymethylnaphthalene <=> 1-Naphthaldehyde. 1-Hydroxymethylnaphthalene + NAD+ <=> 1-Naphthaldehyde + NADH + H+ (R06917, EC 1.1.1.1). Catalysed by alcohol dehydrogenase: KJS93_14680.
  (2-Naphthyl)methanol <=> 2-Naphthaldehyde. (2-Naphthyl)methanol + NAD+ <=> 2-Naphthaldehyde + NADH + H+ (R06927, EC 1.1.1.1). Catalysed by alcohol dehydrogenase: KJS93_14680.
  2-Phenylacetamide <=> Phenylacetic acid. 2-Phenylacetamide + H2O <=> Phenylacetic acid + Ammonia (R02540, EC 3.5.1.4). Catalysed by amidase: KJS93_07650.
  Benzamide <=> Benzoate. Benzamide + H2O <=> Benzoate + Ammonia (R05590, EC 3.5.1.4). Catalysed by amidase: KJS93_07650.
  Links (R)-(+)-Citronellal and Citronellate. (R)-(+)-Citronellal + NAD+ + H2O <=> Citronellate + NADH + H+ (R08087, EC 1.2.1.-). Catalysed by citronellol/citronellal dehydrogenase: KJS93_15250.
  Links (S)-(-)-Citronellal and Citronellate. (S)-(-)-Citronellal + NAD+ + H2O <=> Citronellate + NADH + H+ (R08096, EC 1.2.1.-). Catalysed by citronellol/citronellal dehydrogenase: KJS93_15250.
  5-Fluoromuconolactone <=> 2-Maleylacetate. 5-Fluoromuconolactone + H2O <=> 2-Maleylacetate + Hydrofluoric acid (R08120, EC 3.1.1.45). Catalysed by carboxymethylenebutenolidase: KJS93_09530, KJS93_09655.
  4-Fluoromuconolactone <=> 2-Maleylacetate. 4-Fluoromuconolactone + H2O <=> 2-Maleylacetate + Hydrofluoric acid (R08121, EC 3.1.1.45). Catalysed by carboxymethylenebutenolidase: KJS93_09530, KJS93_09655.
  L-Fucono-1,5-lactone <=> L-Fuconate. L-Fucono-1,5-lactone + H2O <=> L-Fuconate (R10689, EC 3.1.1.120). Catalysed by L-fucono-1,5-lactonase: KJS93_07870.
  2,3,5-Trichlorodienelactone <=> 2,3,5-Trichloromaleylacetate. 2,3,5-Trichlorodienelactone + H2O <=> 2,3,5-Trichloromaleylacetate (R09136, EC 3.1.1.45). Catalysed by carboxymethylenebutenolidase: KJS93_09530, KJS93_09655.
  3-Chloro-2-methyldienelactone <=> 3-Chloro-2-methylmaleylacetate. 3-Chloro-2-methyldienelactone + H2O <=> 3-Chloro-2-methylmaleylacetate (R09220, EC 3.1.1.45). Catalysed by carboxymethylenebutenolidase: KJS93_09530, KJS93_09655.
  2-Chloro-5-methyl-cis-dienelactone <=> 2-Chloro-5-methylmaleylacetate. 2-Chloro-5-methyl-cis-dienelactone + H2O <=> 2-Chloro-5-methylmaleylacetate (R09222, EC 3.1.1.45). Catalysed by carboxymethylenebutenolidase: KJS93_09530, KJS93_09655.
  1D-chiro-Inositol <=> 1-Keto-D-chiro-inositol. 1D-chiro-Inositol + NAD+ <=> 1-Keto-D-chiro-inositol + NADH + H+ (R09951, EC 1.1.1.369). Catalysed by myo-inositol 2-dehydrogenase / D-chiro-inositol 1-dehydrogenase: iolG.
  Links beta-Citronellol and (R)-(+)-Citronellal. beta-Citronellol + NAD+ <=> (R)-(+)-Citronellal + NADH + H+ (R10125, EC 1.1.1.-). Catalysed by citronellol/citronellal dehydrogenase: KJS93_15250.
  Links (-)-Citronellol and (S)-(-)-Citronellal. (-)-Citronellol + NAD+ <=> (S)-(-)-Citronellal + NADH + H+ (R10126, EC 1.1.1.-). Catalysed by citronellol/citronellal dehydrogenase: KJS93_15250.
  beta-L-Fucopyranose <=> L-Fucono-1,5-lactone. beta-L-Fucopyranose + NADP+ <=> L-Fucono-1,5-lactone + NADPH + H+ (R13105, EC 1.1.1.435). Catalysed by L-fucose dehydrogenase: KJS93_07865.
  3,24-Dioxocholest-4-en-26-oyl-CoA <=> 3-Oxochol-4-en-24-oyl-CoA. 3,24-Dioxocholest-4-en-26-oyl-CoA + CoA <=> 3-Oxochol-4-en-24-oyl-CoA + Propanoyl-CoA (R13467, EC 2.3.1.16). Catalysed by acetyl-CoA acyltransferase: KJS93_21105.
  3,22-Dioxochol-4-en-24-oyl-CoA <=> 3-Oxopregnene-20-carboxyl-CoA. 3,22-Dioxochol-4-en-24-oyl-CoA + CoA <=> 3-Oxopregnene-20-carboxyl-CoA + Acetyl-CoA (R13471, EC 2.3.1.16). Catalysed by acetyl-CoA acyltransferase: KJS93_21105.
  3-[(3aS,4S,5R,7aS)-5-Hydroxy-7a-methyl-1-oxooctahydro-1H-inden-4-yl]-3-oxopropanoyl-CoA <=> (3aS,4S,5R,7aS)-5-Hydroxy-7a-methyl-1-oxooctahydro-1H-indene-4-carboxyl-CoA + Acetyl-CoA. 3-[(3aS,4S,5R,7aS)-5-Hydroxy-7a-methyl-1-oxooctahydro-1H-inden-4-yl]-3-oxopropanoyl-CoA + CoA <=> (3aS,4S,5R,7aS)-5-Hydroxy-7a-methyl-1-oxooctahydro-1H-indene-4-carboxyl-CoA + Acetyl-CoA (R13479, EC 2.3.1.16). Catalysed by acetyl-CoA acyltransferase: KJS93_21105.
  9-Carboxy-6-methyl-3,7-dioxononanoyl-CoA <=> 7-Carboxy-4-methyl-5-oxoheptanoyl-CoA. 9-Carboxy-6-methyl-3,7-dioxononanoyl-CoA + CoA <=> 7-Carboxy-4-methyl-5-oxoheptanoyl-CoA + Acetyl-CoA (R13483, EC 2.3.1.16). Catalysed by acetyl-CoA acyltransferase: KJS93_21105.

[Other genes on the map]
  KJS93_06265: 2Fe-2S iron-sulfur cluster-binding protein [K04755]
  KJS93_07275: glucose 1-dehydrogenase [K22969; EC 1.1.1.47]
  KJS93_04075: cupin domain-containing protein [K26933; EC 4.2.99.25]

[Modules complete in this genome]
  Pentose phosphate pathway (Pentose phosphate cycle) (M00004)
  Pentose phosphate pathway, oxidative phase, glucose-6P => ribulose-5P (M00006)
  Pentose phosphate pathway, non-oxidative phase, fructose-6P => ribose-5P (M00007)
  Galacturonate degradation, bacteria, galacturonate => pyruvate + glyceraldehyde-3P (M00631)
  CAM (Crassulacean acid metabolism), dark (M00168)

[Related pathways]
  Glycolysis / Gluconeogenesis; Citrate cycle (TCA cycle); Pentose phosphate pathway; Fructose and mannose metabolism; Ascorbate and aldarate metabolism; Purine metabolism; Glycine, serine and threonine metabolism; Lysine biosynthesis; Lysine degradation; Tyrosine metabolism; Phenylalanine metabolism; Chlorocyclohexane and chlorobenzene degradation; Benzoate degradation; Fluorobenzoate degradation; Phosphonate and phosphinate metabolism; Inositol phosphate metabolism; Pyruvate metabolism; Toluene degradation; Chloroalkane and chloroalkene degradation; Naphthalene degradation; Aminobenzoate degradation; Glyoxylate and dicarboxylate metabolism; Styrene degradation; Methane metabolism; Carbon fixation by Calvin cycle; Other carbon fixation pathways; Vitamin B6 metabolism; Nicotinate and nicotinamide metabolism; Pinene, camphor and geraniol degradation; Nitrogen metabolism; Sulfur metabolism
